Glycerophospholipid metabolism in Listeria monocytogenes serotype 1/2a str. 95-0093
Subsystem of 1196177.3 (emmamglass/PATHGENN), a genome-scale metabolic model of Listeria monocytogenes serotype 1/2a str. 95-0093. It holds 16 reactions and 20 genes.
The model file names no subsystems; reactions are grouped by the subsystem or pathway that their identifiers have in BiGG, VMH, KEGG or MetaCyc, so a group may be only a fragment of its pathway.
The model names genes by KEGG entries, such as lmn:LM5578_1430. These are probably homologs, not this organism's own genes.

1. Glycerophosphodiester phosphodiesterase (Glycerophosphoethanolamine), EC 3.1.4.2, 3.1.4.46
   Glycerophosphoethanolamine + H2O => Aminoethanol + H+ + Glycerol-3-phosphate  (cytosol)
   Genes: lmn:LM5578_1430 or euz:DVS28_a5011 or lmn:LM5578_0644 or bcf:bcf_13095

2. 1.1.1.8-RXN, EC 1.1.1.94
   Glycerol-3-phosphate + NAD <=> Glycerone-phosphate + NADH + H+  (cytosol)
   Genes: lmo:lmo1936

3. Glycerol-3-Phosphate Dehydrogenase (Nad(P)+)-(Nadp), EC 1.1.1.94
   NADP + Glycerol-3-phosphate <=> NADPH + H+ + Glycerone-phosphate  (cytosol)
   Genes: lmo:lmo1936

4. RXN-6841, EC 1.1.5.3, 1.1.99.5
   FAD + Glycerol-3-phosphate <=> FADH2 + Glycerone-phosphate  (cytosol)
   Genes: lmo:lmo1293

5. Geranylgeranyl Diphosphate:Sn-Glyceryl Phosphate Geranylgeranyltransferase, EC 2.5.1.41
   Geranylgeranyl diphosphate + Glycerol-3-phosphate => sn-3-O-(Geranylgeranyl)glycerol 1-phosphate + PPi + H+  (cytosol)
   Genes: mez:Mtc_2486

6. Phosphatidylglycerol cholinephosphohydrolase, EC 3.1.4.3
   Phosphatidylglycerol + H2O <=> H+ + Glycerol-3-phosphate + 1,2-Diacyl-sn-glycerol  (cytosol)
   Genes: lmn:LM5578_2813

7. CTP:sn-glycerol-3-phosphate cytidylyltransferase, EC 2.7.7.39
   CTP + Glycerol-3-phosphate <=> CDPglycerol + PPi  (cytosol)
   Genes: lmo:lmo1089

8. CDPdiacylglycerol:sn-glycerol-3-phosphate 3-phosphatidyltransferase, EC 2.7.8.5
   Glycerol-3-phosphate + CDP-diacylglycerol <=> CMP + H+ + Phosphatidylglycerophosphate  (cytosol)
   Genes: lmo:lmo1396

9. Phosphatidylglycerophosphate phosphohydrolase, EC 3.1.3.27
   Phosphatidylglycerophosphate + H2O <=> Phosphate + Phosphatidylglycerol  (cytosol)
   Genes: bpu:BPUM_2891

10. cardiolipin synthase, EC 2.7.8.-
   2 Phosphatidylglycerol <=> Glycerol + Cardiolipin  (cytosol)
   Genes: anr:Ana3638_18280 or xph:XppCFBP6546_13635 or lmo:lmo2503 or lmn:LM5578_3015

11. Phosphatidylethanolamine Ethanolaminephosphohydrolase, EC 3.1.4.3
   Phosphatidylethanolamine + H2O <=> Phosphoethanolamine + H+ + 1,2-Diacyl-sn-glycerol  (cytosol)
   Genes: lmn:LM5578_2813

12. Ethanolamine Ammonia-Lyase (Acetaldehyde-Forming), EC 4.3.1.7
   Aminoethanol => NH3 + Acetaldehyde  (cytosol)
   Genes: lmo:lmo1176 or lmo:lmo1175 or lmn:LM5578_1247

13. Phosphatidylethanolamine phosphatidohydrolase, EC 3.1.4.4
   H2O + Phosphatidylethanolamine <=> H+ + Aminoethanol + 1,2-diacyl-sn-glycerol 3-phosphate  (cytosol)
   Genes: pprf:DPRO_1097

14. CTP:phosphatidate cytidyltransferase, EC 2.7.7.41
   CTP + 1,2-diacyl-sn-glycerol 3-phosphate <=> CDP-diacylglycerol + PPi  (cytosol)
   Genes: lmo:lmo1316

15. Phosphatidylcholine phosphatidohydrolase, EC 3.1.4.4
   Lecithin + H2O <=> H+ + Choline + 1,2-diacyl-sn-glycerol 3-phosphate  (cytosol)
   Genes: pprf:DPRO_1097

16. Sn-Glycero-3-Phosphocholine Glycerophosphohydrolase, EC 3.1.4.2, 3.1.4.46
   Glycerophosphocholine + H2O => Choline + H+ + Glycerol-3-phosphate  (cytosol)
   Genes: lmn:LM5578_1430 or euz:DVS28_a5011 or lmn:LM5578_0644 or bcf:bcf_13095

Genes: anr:Ana3638_18280, xph:XppCFBP6546_13635, lmo:lmo2503, lmn:LM5578_3015, lmo:lmo1936, lmn:LM5578_1430, euz:DVS28_a5011, lmn:LM5578_0644, bcf:bcf_13095, mez:Mtc_2486, bpu:BPUM_2891, lmn:LM5578_2813, lmo:lmo1316, lmo:lmo1089, lmo:lmo1176, lmo:lmo1175, lmn:LM5578_1247, lmo:lmo1293, pprf:DPRO_1097, lmo:lmo1396